output_pathwaytools_CFT073 (PaulineGHG/aucomana): gallate degradation III (anaerobic)
Organism: an organism or community that the file does not name
5 reactions and 7 genes.

- ATP + acetate <-> ADP + acetyl phosphate in the cytosol. Acetate kinase, encoded by (c4530) or (c2838).
- phosphate + acetyl-CoA <-> acetyl phosphate + CoA in the cytosol. Phosphate acetyltransferase, encoded by c2840.
- butanoyl-CoA + acetate <-> butanoate + acetyl-CoA in the cytosol. Acetate CoA-transferase, encoded by (c2764) or (c5024) or (c2765).
- 3-hydroxy-5-oxohexanoyl-CoA + acetate -> 3-hydroxy-5-oxohexanoate + acetyl-CoA in the cytosol. Acetate CoA-transferase, encoded by (c2764) or (c2765).
- (S)-3-hydroxybutanoyl-CoA <-> H2O + crotonyl-CoA in the cytosol. (S)-3-hydroxybutanoyl-CoA dehydrogenase, encoded by c5023.